Tryptophan metabolism in an organism or community that the file does not name
Subsystem of Lactobacillus_SEED_model (zimmmermann-kogadeeva-group/GEMsembler), a genome-scale metabolic model of an organism or community that the file does not name. It holds 3 reactions and 3 genes.
The model file names no subsystems; reactions are grouped by the subsystem or pathway that their identifiers have in BiGG, VMH, KEGG or MetaCyc, so a group may be only a fragment of its pathway.

reaction | equation | compartment | EC | gene rule | PMID
rxn03366_c0: rxn03366 | H2O + NADP + 5-(2'-Formylethyl)-4,6-dihydroxypicolinate <=> NADPH + 2 H+ + 5-(2'-Carboxyethyl)-4,6-dihydroxypicolinate | cytosol_0 | 1.2.1.- | WP_011101363.1 or WP_011101830.1 | -
rxn03365_c0: rxn03365 | H2O + NAD + 5-(2'-Formylethyl)-4,6-dihydroxypicolinate <=> NADH + 2 H+ + 5-(2'-Carboxyethyl)-4,6-dihydroxypicolinate | cytosol_0 | 1.2.1.- | WP_011101363.1 or WP_011101830.1 | -
rxn02222_c0: Indole-3-acetamide amidohydrolase | H2O + Indole-3-acetamide => NH3 + Indoleacetate | cytosol_0 | 3.5.1.4 | WP_011101003.1 | -

Genes: WP_011101363.1, WP_011101830.1, WP_011101003.1